Sulfur metabolism in Streptococcus mutans LJ23
Subsystem of Path2Models BMID000000142231, a genome-scale metabolic model of Streptococcus mutans LJ23. It holds 3 reactions and 3 genes.
The model assigns no subsystems; reactions are grouped by the KEGG pathway of their KEGG reaction, so a group may be only a fragment of its pathway. Arrows are two-way because the pipeline did not curate directions.

reaction | equation | compartment | EC | gene rule | PMID
O3-acetyl-L-serine:hydrogen-sulfide 2-amino-2-carboxyethyltransferase | acetate + L-cysteine zwitterion <-> O-acetyl-L-serine zwitterion + hydrogen sulfide | intracellular | 2.5.1.47, 2.5.1.49, 2.5.1.65, 4.2.99.8 | SMULJ23_1495 | -
acetyl-CoA:L-serine O-acetyltransferase | CoA + O-acetyl-L-serine zwitterion <-> acetyl-CoA(4-) + L-serine | intracellular | 2.3.1.30 | SMULJ23_0127 | -
Succinyl-CoA:L-homoserine O-succinyltransferase | CoA + O-succinyl-L-homoserinate(1-) <-> L-homoserine zwitterion + succinyl-CoA(5-) | intracellular | 2.3.1.46 | SMULJ23_0649 | -